Organism: Escherichia coli APEC O1
Category: Metabolite Pathway / Metabolic

## Summary
Phospholipids are membrane components in E. coli. The major phospholipids of E. coli are phosphatidylethanolamine, phosphatidylglycerol, and cardiolipin. All phospholipids contain sn-glycerol-3-phosphate esterified with fatty acids at the sn-1 and sn-2 positions. The reaction starts from a glycerone phosphate (dihydroxyacetone phosphate) produced in glycolysis. The glycerone phosphate is transformed into an sn-glycerol 3-phosphate (glycerol 3 phosphate) by NADPH-driven glycerol-3-phosphate dehydrogenase. sn-Glycerol 3-phosphate is transformed to a 1-acyl-sn-glycerol 3-phosphate (lysophosphatidic acid). This can be achieved by an sn-glycerol-3-phosphate acyltransferase that interacts either with a long-chain acyl-CoA or with an acyl-[acp]. The 1-acyl-sn-glycerol 3-phosphate is transformed into a 1,2-diacyl-sn-glycerol 3-phosphate (phosphatidic acid) through a 1-acylglycerol-3-phosphate O-acyltransferase. This compound is then converted into a CPD-diacylglycerol through a CTP phosphatidate cytididyltransferase. CPD-diacylglycerol can be transformed either into an L-1-phosphatidylserine or an L-1-phosphatidylglycerol-phosphate through a phosphatidylserine synthase or a phosphatidylglycerophosphate synthase, respectively. The L-1-phosphatidylserine transforms into L-1-phosphatidylethanolamine through a phosphatidylserine decarboxylase. On the other hand, L-1-phosphatidylglycerol-phosphate gets transformed into an L-1-phosphatidyl-glycerol through a phosphatidylglycerophosphatase. These 2 products combine to produce a cardiolipin and an ethanolamine. The L-1 phosphatidyl-glycerol can also interact with cardiolipin synthase resulting in a glycerol and a cardiolipin.

## References
PMID 8041620, PMID 9278503, PMID 16738553, PMID 10074094, PMID 6251087, PMID 6997313, PMID 1557036, PMID 2995358, PMID 2002065, PMID 9205837, PMID 3042771, PMID 7610040, PMID 3003065, PMID 8195097, PMID 9097040, PMID 2846511, PMID 8940025

Pathway: Phospholipid Biosynthesis CL(14:0/16:0/14:0/16:1(9Z)) (SMP0602923)